One subsystem of Generic genome-scale metabolic model of Homo sapiens (saracardoso/Metabolic_Models), a genome-scale metabolic model of Homo sapiens: 21 reactions and 24 genes.

1. HMR_3480, EC 6.2.1.24
   AMP + phytanoyl-CoA + PPi ⇌ ATP + CoA + phytanic acid  (cytosol)
   Genes: SLC27A2
   Evidence: PMID 11356164, 11356164

2. HMR_3482, EC 6.2.1.24
   AMP + phytanoyl-CoA + PPi ⇌ ATP + CoA + phytanic acid  (peroxisome)
   Genes: SLC27A2
   Evidence: PMID 11356164, 11356164, 10198260

3. HMR_3484, EC 1.14.11.18
   AKG + O2 + phytanoyl-CoA → 2-hydroxyphytanoyl-CoA + CO2 + succinate  (peroxisome)
   Genes: PHYH
   Evidence: PMID 8954107, 8954107, 16186124, 11555634

4. HMR_3486, EC 4.1.-.-
   2-hydroxyphytanoyl-CoA → 2(S)-pristanal + formyl-CoA  (peroxisome)
   Genes: HACL1 or KRTAP11-1
   Evidence: PMID 10468558, 10468558, 9166898

5. HMR_3488, EC 1.14.11.18
   2(S)-pristanal + H2O + NAD+ → (2R,6S,10S)-pristanate + 2 H+ + NADH  (peroxisome)
   Genes: PHYH
   Evidence: PMID 9662422, 9662422, 11356164, 11356164

6. HMR_3489, EC 6.2.1.3
   (2R,6S,10S)-pristanate + ATP + CoA ⇌ (2S)-pristanoyl-CoA + AMP + PPi  (peroxisome)
   Genes: ACSL4 or ACSBG1 or ACOT2 or ACSL3 or ACSBG2 or SLC27A2 or ACSL1 or ACSL6 or ACOT4 or ACSL5 or MEIKIN
   Evidence: PMID 11356164, 11356164

7. Alpha-Methylacyl Coenzyme A Racemase, EC 5.1.99.4
   (2R)-pristanoyl-CoA ⇌ (2S)-pristanoyl-CoA  (peroxisome)
   Genes: AMACR
   Evidence: PMID 11060344, 11060359, 7649182

8. HMR_3498, EC 1.3.3.6
   (2S)-pristanoyl-CoA + O2 → H2O2 + trans-2,3-dehydropristanoyl-CoA  (peroxisome)
   Genes: ACOX3 or ACOX1
   Evidence: PMID 11356164, 9271077, 11356164, 8387517, 8943006, 15599942

9. HMR_3501, EC 4.2.1.17
   H2O + trans-2,3-dehydropristanoyl-CoA → 3-hydroxypristanoyl-CoA  (peroxisome)
   Genes: HADHA and EHHADH and ECI1 and ECI2
   Evidence: PMID 11060359, 16385454, 8902629, 9089413

10. HMR_3503, EC 1.1.1.35, 1.1.1.211
   3-hydroxypristanoyl-CoA + NAD+ → 3-ketopristanoyl-CoA + H+ + NADH  (peroxisome)
   Genes: ACAA1 and EHHADH and HSD17B4
   Evidence: PMID 11060359, 16385454, 8902629, 9089413

11. 4, 8, 12-Trimethyltridecanoyl Coenzyme A:Propanoyl Coenzyme A C2-4, 8, 12-Trimethyltridecanoyltransferase, EC 2.3.1.154
   3-ketopristanoyl-CoA + CoA → 4,8,12-trimethyltridecanoyl-CoA + propanoyl-CoA  (peroxisome)
   Genes: ACAA1 and MYO5B
   Evidence: PMID 10706581, 16685654

12. HMR_3506, EC 1.3.3.6
   4,8,12-trimethyltridecanoyl-CoA + O2 → (4R,8R,12R)-trimethyl-(2E)-tridecenoyl-CoA + H2O2  (peroxisome)
   Genes: ACOX3 or ACOX1
   Evidence: PMID 11356164, 9271077, 11356164, 9271077, 9469587

13. HMR_3508, EC 4.2.1.17
   (4R,8R,12R)-trimethyl-(2E)-tridecenoyl-CoA + H2O → 3(R)-hydroxy-(4R,8R,12R)-trimethyl-tridecanoyl-CoA  (peroxisome)
   Genes: HADHA and EHHADH and ECI1 and ECI2
   Evidence: PMID 11060359, 11060359

14. HMR_3509, EC 1.1.1.35, 1.1.1.211
   3(R)-hydroxy-(4R,8R,12R)-trimethyl-tridecanoyl-CoA + NAD+ → 3-oxo-(4R,8R,12R)-trimethyl-tridecanoyl-CoA + H+ + NADH  (peroxisome)
   Genes: ACAA1 and EHHADH and HSD17B4
   Evidence: PMID 11060359, 11060359

15. HMR_3510, EC 2.3.1.16
   3-oxo-(4R,8R,12R)-trimethyl-tridecanoyl-CoA + CoA → (2R,6R,10R)-trimethyl-hendecanoyl-CoA + acetyl-CoA  (peroxisome)
   Genes: ACAA1 and MYO5B
   Evidence: PMID 11060359, 11060359

16. HMR_3511, EC 5.1.99.4
   (2R,6R,10R)-trimethyl-hendecanoyl-CoA → (2S,6R,10R)-trimethyl-hendecanoyl-CoA  (peroxisome)
   Genes: AMACR
   Evidence: PMID 11060359, 11060359

17. HMR_3512, EC 1.3.3.6
   (2S,6R,10R)-trimethyl-hendecanoyl-CoA + O2 → (2S,6R,10R)-trimethyl-(2E)-hendecenoyl-CoA + H2O2  (peroxisome)
   Genes: ACOX3 or ACOX1
   Evidence: PMID 11356164, 9271077, 11356164, 9271077

18. HMR_3513, EC 4.2.1.17
   (2S,6R,10R)-trimethyl-(2E)-hendecenoyl-CoA + H2O → 3(R)-hydroxy-(2S,6R,10)-trimethyl-hendecanoyl-CoA  (peroxisome)
   Genes: HADHA and EHHADH and ECI1 and ECI2
   Evidence: PMID 11060359, 11060359

19. HMR_3514, EC 1.1.1.35, 1.1.1.211
   3(R)-hydroxy-(2S,6R,10)-trimethyl-hendecanoyl-CoA + NAD+ → 3-oxo-(2S,6R,10R)-trimethyl-hendecanoyl-CoA + H+ + NADH  (peroxisome)
   Genes: ACAA1 and EHHADH and HSD17B4
   Evidence: PMID 11060359, 11060359

20. HMR_3515, EC 2.3.1.154
   3-oxo-(2S,6R,10R)-trimethyl-hendecanoyl-CoA + CoA → 4(R),8-dimethyl-nonanoyl-CoA + propanoyl-CoA  (peroxisome)
   Genes: ACAA1 and MYO5B
   Evidence: PMID 11060359, 11060359

21. HMR_3493, EC 6.2.1.-
   (2R)-pristanoyl-CoA + AMP + PPi ⇌ ATP + CoA + pristanic acid  (peroxisome)
   Genes: SLC27A2
   Evidence: PMID 11356164, 11356164, 10198260

Subsystem: Beta oxidation of phytanic acid (peroxisomal)